Cardiolipin Biosynthesis CL(a-13:0/14:0/18:0/18:2(9Z,11Z)) (SMP0309337)

Organism: Mus musculus
Category: Metabolite Pathway / Metabolic

Description
Cardiolipin (CL) is an important component of the inner mitochondrial membrane where it constitutes about 20% of the total lipid composition. It is essential for the optimal function of numerous enzymes that are involved in mitochondrial energy metabolism (Wikipedia). Cardiolipin biosynthesis occurs mainly in the mitochondria, but there also exists an alternative synthesis route for CDP-diacylglycerol that takes place in the endoplasmic reticulum. This second route may supplement this pathway. All membrane-localized enzymes are coloured dark green in the image. First, dihydroxyacetone phosphate (or glycerone phosphate) from glycolysis is used by the cytosolic enzyme glycerol-3-phosphate dehydrogenase [NAD(+)] to synthesize sn-glycerol 3-phosphate. Second, the mitochondrial outer membrane enzyme glycerol-3-phosphate acyltransferase esterifies an acyl-group to the sn-1 position of sn-glycerol 3-phosphate to form 1-acyl-sn-glycerol 3-phosphate (lysophosphatidic acid or LPA). Third, the enzyme 1-acyl-sn-glycerol-3-phosphate acyltransferase converts LPA into phosphatidic acid (PA or 1,2-diacyl-sn-glycerol 3-phosphate) by esterifying an acyl-group to the sn-2 position of the glycerol backbone. PA is then transferred to the inner mitochondrial membrane to continue cardiolipin synthesis. Fourth, magnesium-dependent phosphatidate cytidylyltransferase catalyzes the conversion of PA into CDP-diacylglycerol. Fifth, CDP-diacylglycerol--glycerol-3-phosphate 3-phosphatidyltransferase synthesizes phosphatidylglycerophosphate (PGP). Sixth, phosphatidylglycerophosphatase and protein-tyrosine phosphatase dephosphorylates PGP to form phosphatidylglycerol (PG). Last, cardiolipin synthase catalyzes the synthesis of cardiolipin by transferring a phosphatidyl group from a second CDP-diacylglycerol to PG. It requires a divalent metal cation cofactor.

References
PMID 3027100, PMID 3755721, PMID 3015943, PMID 1721057, PMID 16682971, PMID 16141072